Complex alcohol metabolism in Saccharomyces cerevisiae S288C
Subsystem of The Consensus Genome-Scale Metabolic Model of Yeast (SysBioChalmers/overflow), a genome-scale metabolic model of Saccharomyces cerevisiae S288C. It holds 44 reactions and 16 genes.

reaction | equation | compartment | EC | gene rule | PMID
r_0059: 3-isopropylmalate 3-methyltransferase | 195.181 prot_P32643 + (2R,3S)-3-isopropylmalate + S-adenosyl-L-methionine -> 3-hydroxy-2-isopropyl-4-methoxy-4-oxobutanoate + S-adenosyl-L-homocysteine | cytoplasm | 2.1.1.145 | TMT1 | 15147181
r_0062_EXP_1: 3-methyl-2-oxobutanoate decarboxylase | 0.275896 prot_P26263 + 3-methyl-2-oxobutanoate + H+ -> CO2 + isobutyraldehyde | cytoplasm | 4.1.1.-, 4.1.1.1, 4.1.1.43, 4.1.1.74 | PDC6 | 12902239
r_0182_EXP_1: aldehyde dehydrogenase (isobutyl alcohol, NAD) | 0.00635461 prot_P38113 + H+ + isobutyraldehyde + NADH -> isobutanol + NAD | cytoplasm | 1.1.1.-, 1.1.1.1, 1.1.1.284 | ADH5 | 12702265
r_0161_EXP_1: alcohol acetyltransferase (isobutyl alcohol) | 0.00442002 prot_P53296 + acetyl-CoA + isobutanol -> CoA + isobutyl acetate | cytoplasm | 2.3.1.84 | ATF2 | 12957907
r_0657: isobutyl acetate-hydrolyzing esterase | 9.93659 prot_P41734 + H2O + isobutyl acetate -> acetate + H+ + isobutanol | cytoplasm | 3.1.-.- | IAH1 | 10855721
r_0161_EXP_2: alcohol acetyltransferase (isobutyl alcohol) | 0.00435847 prot_P40353 + acetyl-CoA + isobutanol -> CoA + isobutyl acetate | cytoplasm | 2.3.1.84 | ATF1 | 12957907
r_0182_EXP_2: aldehyde dehydrogenase (isobutyl alcohol, NAD) | 0.00692748 prot_P32771 + H+ + isobutyraldehyde + NADH -> isobutanol + NAD | cytoplasm | 1.1.1.-, 1.1.1.1, 1.1.1.284 | SFA1 | 12702265
r_0182_EXP_3: aldehyde dehydrogenase (isobutyl alcohol, NAD) | 0.0113731 prot_P00330 + H+ + isobutyraldehyde + NADH -> isobutanol + NAD | cytoplasm | 1.1.1.-, 1.1.1.1, 1.1.1.284 | ADH1 | 12702265
r_0184_EXP_1: aldehyde dehydrogenase (isobutyl alcohol, NADP) | 1.68154 prot_P25377 + H+ + isobutyraldehyde + NADPH -> isobutanol + NADP(+) | cytoplasm | 1.1.1.2 | ADH7 | 11742541, 12423374
r_0184_EXP_2: aldehyde dehydrogenase (isobutyl alcohol, NADP) | 0.0122278 prot_Q04894 + H+ + isobutyraldehyde + NADPH -> isobutanol + NADP(+) | cytoplasm | 1.1.1.2 | ADH6 | 11742541, 12423374
r_0062_EXP_2: 3-methyl-2-oxobutanoate decarboxylase | 0.117807 prot_P06169 + 3-methyl-2-oxobutanoate + H+ -> CO2 + isobutyraldehyde | cytoplasm | 4.1.1.-, 4.1.1.1, 4.1.1.43, 4.1.1.74 | PDC1 | 12902239
r_0062_EXP_3: 3-methyl-2-oxobutanoate decarboxylase | 0.277384 prot_P16467 + 3-methyl-2-oxobutanoate + H+ -> CO2 + isobutyraldehyde | cytoplasm | 4.1.1.-, 4.1.1.1, 4.1.1.43, 4.1.1.74 | PDC5 | 12902239
r_0064_EXP_1: 3-methyl-2-oxopentanoate decarboxylase | 0.130969 prot_Q07471 + (S)-3-methyl-2-oxopentanoate + H+ -> 2-methylbutanal + CO2 | cytoplasm | 4.1.1.-, 4.1.1.1, 4.1.1.43, 4.1.1.74 | THI3 | 12902239
r_0166_EXP_1: aldehyde dehydrogenase (2-methylbutanol, NAD) | 0.00635461 prot_P38113 + 2-methylbutanal + H+ + NADH -> 2-methylbutanol + NAD | cytoplasm | 1.1.1.-, 1.1.1.1, 1.1.1.284 | ADH5 | 12702265
r_0158_EXP_1: alcohol acetyltransferase (2-methylbutanol) | 0.00442002 prot_P53296 + 2-methylbutanol + acetyl-CoA -> 2-methylbutyl acetate + CoA | cytoplasm | 2.3.1.84 | ATF2 | 12957907
r_0158_EXP_2: alcohol acetyltransferase (2-methylbutanol) | 0.00435847 prot_P40353 + 2-methylbutanol + acetyl-CoA -> 2-methylbutyl acetate + CoA | cytoplasm | 2.3.1.84 | ATF1 | 12957907
r_0166_EXP_2: aldehyde dehydrogenase (2-methylbutanol, NAD) | 0.00692748 prot_P32771 + 2-methylbutanal + H+ + NADH -> 2-methylbutanol + NAD | cytoplasm | 1.1.1.-, 1.1.1.1, 1.1.1.284 | SFA1 | 12702265
r_0166_EXP_3: aldehyde dehydrogenase (2-methylbutanol, NAD) | 0.0113731 prot_P00330 + 2-methylbutanal + H+ + NADH -> 2-methylbutanol + NAD | cytoplasm | 1.1.1.-, 1.1.1.1, 1.1.1.284 | ADH1 | 12702265
r_0168_EXP_1: aldehyde dehydrogenase (2-methylbutanol, NADP) | 1.68154 prot_P25377 + 2-methylbutanal + H+ + NADPH -> 2-methylbutanol + NADP(+) | cytoplasm | 1.1.1.-, 1.1.1.2 | ADH7 | 12210903, 12423374
r_0168_EXP_2: aldehyde dehydrogenase (2-methylbutanol, NADP) | 1.48526 prot_Q12458 + 2-methylbutanal + H+ + NADPH -> 2-methylbutanol + NADP(+) | cytoplasm | 1.1.1.-, 1.1.1.2 | YPR1 | 12210903, 12423374
r_0168_EXP_3: aldehyde dehydrogenase (2-methylbutanol, NADP) | 0.0122278 prot_Q04894 + 2-methylbutanal + H+ + NADPH -> 2-methylbutanol + NADP(+) | cytoplasm | 1.1.1.-, 1.1.1.2 | ADH6 | 12210903, 12423374
r_0064_EXP_2: 3-methyl-2-oxopentanoate decarboxylase | 0.275896 prot_P26263 + (S)-3-methyl-2-oxopentanoate + H+ -> 2-methylbutanal + CO2 | cytoplasm | 4.1.1.-, 4.1.1.1, 4.1.1.43, 4.1.1.74 | PDC6 | 12902239
r_0064_EXP_3: 3-methyl-2-oxopentanoate decarboxylase | 0.117807 prot_P06169 + (S)-3-methyl-2-oxopentanoate + H+ -> 2-methylbutanal + CO2 | cytoplasm | 4.1.1.-, 4.1.1.1, 4.1.1.43, 4.1.1.74 | PDC1 | 12902239
r_0064_EXP_4: 3-methyl-2-oxopentanoate decarboxylase | 0.277384 prot_P16467 + (S)-3-methyl-2-oxopentanoate + H+ -> 2-methylbutanal + CO2 | cytoplasm | 4.1.1.-, 4.1.1.1, 4.1.1.43, 4.1.1.74 | PDC5 | 12902239
r_0072: 4-methyl-2-oxopentanoate decarboxylase | 2.23418 prot_Q07471 + 4-methyl-2-oxopentanoate + H+ -> 3-methylbutanal + CO2 | cytoplasm | 4.1.1.- | THI3 | 12902239
r_0179_EXP_1: aldehyde dehydrogenase (isoamyl alcohol, NAD) | 0.00635461 prot_P38113 + 3-methylbutanal + H+ + NADH -> isoamylol + NAD | cytoplasm | 1.1.1.-, 1.1.1.1, 1.1.1.284 | ADH5 | 12702265
r_0160_EXP_1: alcohol acetyltransferase (isoamyl alcohol) | 0.00442002 prot_P53296 + acetyl-CoA + isoamylol -> CoA + isoamyl acetate | cytoplasm | 2.3.1.84 | ATF2 | 12957907
r_0656: isoamyl acetate-hydrolyzing esterase | 6.6935 prot_P41734 + H2O + isoamyl acetate -> acetate + H+ + isoamylol | cytoplasm | 3.1.-.- | IAH1 | 10855721
r_0160_EXP_2: alcohol acetyltransferase (isoamyl alcohol) | 0.00435847 prot_P40353 + acetyl-CoA + isoamylol -> CoA + isoamyl acetate | cytoplasm | 2.3.1.84 | ATF1 | 12957907
r_0179_EXP_2: aldehyde dehydrogenase (isoamyl alcohol, NAD) | 0.00692748 prot_P32771 + 3-methylbutanal + H+ + NADH -> isoamylol + NAD | cytoplasm | 1.1.1.-, 1.1.1.1, 1.1.1.284 | SFA1 | 12702265
r_0179_EXP_3: aldehyde dehydrogenase (isoamyl alcohol, NAD) | 0.0113731 prot_P00330 + 3-methylbutanal + H+ + NADH -> isoamylol + NAD | cytoplasm | 1.1.1.-, 1.1.1.1, 1.1.1.284 | ADH1 | 12702265
r_0181_EXP_1: aldehyde dehydrogenase (isoamyl alcohol, NADP) | 0.0011408 prot_P25377 + 3-methylbutanal + H+ + NADPH -> isoamylol + NADP(+) | cytoplasm | 1.1.1.2 | ADH7 | 11742541, 12423374
r_0181_EXP_2: aldehyde dehydrogenase (isoamyl alcohol, NADP) | 0.0122278 prot_Q04894 + 3-methylbutanal + H+ + NADPH -> isoamylol + NADP(+) | cytoplasm | 1.1.1.2 | ADH6 | 11742541, 12423374
r_0162_EXP_1: alcohol acetyltransferase (phenylethanol alcohol) | 0.00442002 prot_P53296 + 2-phenylethanol + acetyl-CoA -> CoA + phenethyl acetate | cytoplasm | 2.3.1.84 | ATF2 | 12957907
r_0162_EXP_2: alcohol acetyltransferase (phenylethanol alcohol) | 0.00435847 prot_P40353 + 2-phenylethanol + acetyl-CoA -> CoA + phenethyl acetate | cytoplasm | 2.3.1.84 | ATF1 | 12957907
r_0167_EXP_1: aldehyde dehydrogenase (2-methylbutanol, NAD) | 0.0126981 prot_P10127 [cytoplasm] + 2-methylbutanal [mitochondrion] + H+ [mitochondrion] + NADH [mitochondrion] -> 2-methylbutanol [mitochondrion] + NAD [mitochondrion] | several | 1.1.1.1 | ADH4 | 12499363
r_0167_EXP_2: aldehyde dehydrogenase (2-methylbutanol, NAD) | 0.00681405 prot_P07246 [cytoplasm] + 2-methylbutanal [mitochondrion] + H+ [mitochondrion] + NADH [mitochondrion] -> 2-methylbutanol [mitochondrion] + NAD [mitochondrion] | several | 1.1.1.1 | ADH3 | 12499363
r_0180_EXP_1: aldehyde dehydrogenase (isoamyl alcohol, NAD) | 0.0126981 prot_P10127 [cytoplasm] + 3-methylbutanal [mitochondrion] + H+ [mitochondrion] + NADH [mitochondrion] -> isoamylol [mitochondrion] + NAD [mitochondrion] | several | 1.1.1.1 | ADH4 | 12499363
r_0180_EXP_2: aldehyde dehydrogenase (isoamyl alcohol, NAD) | 0.00681405 prot_P07246 [cytoplasm] + 3-methylbutanal [mitochondrion] + H+ [mitochondrion] + NADH [mitochondrion] -> isoamylol [mitochondrion] + NAD [mitochondrion] | several | 1.1.1.1 | ADH3 | 12499363
r_0183_EXP_1: aldehyde dehydrogenase (isobutyl alcohol, NAD) | 0.0126981 prot_P10127 [cytoplasm] + H+ [mitochondrion] + isobutyraldehyde [mitochondrion] + NADH [mitochondrion] -> isobutanol [mitochondrion] + NAD [mitochondrion] | several | 1.1.1.1 | ADH4 | 12499363
r_0183_EXP_2: aldehyde dehydrogenase (isobutyl alcohol, NAD) | 0.00681405 prot_P07246 [cytoplasm] + H+ [mitochondrion] + isobutyraldehyde [mitochondrion] + NADH [mitochondrion] -> isobutanol [mitochondrion] + NAD [mitochondrion] | several | 1.1.1.1 | ADH3 | 12499363
r_0159_EXP_1: alcohol acetyltransferase (ethanol) | 0.00442002 prot_P53296 + acetyl-CoA + ethanol -> CoA + ethyl acetate | cytoplasm | 2.3.1.84 | ATF2 | 12957907
r_0369: ethyl acetate-hydrolyzing esterase | 9.53057 prot_P41734 + ethyl acetate + H2O -> acetate + ethanol + H+ | cytoplasm | 3.1.-.- | IAH1 | 10855721
r_0159_EXP_2: alcohol acetyltransferase (ethanol) | 0.00435847 prot_P40353 + acetyl-CoA + ethanol -> CoA + ethyl acetate | cytoplasm | 2.3.1.84 | ATF1 | 12957907